A KEGG organism pathway
Organism: Burkholderia cepacia ATCC 25416 (Prokaryotes > Bacteria > Betaproteobacteria > Burkholderia)
Genes are placed on KEGG's reference pathway by orthology. The organism may not use every step.

## Reaction sequence 1
1. L-Valine <=> 3-Methyl-2-oxobutanoic acid. L-Valine + 2-Oxoglutarate <=> 3-Methyl-2-oxobutanoic acid + L-Glutamate (R01214, EC 2.6.1.42). Catalysed by branched-chain amino acid aminotransferase: APZ15_01055.
2. 3-Methyl-2-oxobutanoic acid => 2-Dehydropantoate. 5,10-Methylenetetrahydrofolate + 3-Methyl-2-oxobutanoic acid + H2O <=> Tetrahydrofolate + 2-Dehydropantoate (R01226, EC 2.1.2.11). Catalysed by 3-methyl-2-oxobutanoate hydroxymethyltransferase: panB (APZ15_07360), APZ15_27165.
3. 2-Dehydropantoate <=> (R)-Pantoate. (R)-Pantoate + NADP+ <=> 2-Dehydropantoate + NADPH + H+ (R02472, EC 1.1.1.169). Catalysed by 2-dehydropantoate 2-reductase: APZ15_00605, APZ15_14595, APZ15_25145, APZ15_26305, APZ15_28765.
4. New starting compound: L-Aspartate => beta-Alanine. L-Aspartate <=> beta-Alanine + CO2 (R00489, EC 4.1.1.11). Catalysed by aspartate 1-decarboxylase: APZ15_00050.
5. (R)-Pantoate + beta-Alanine => Pantothenate. ATP + (R)-Pantoate + beta-Alanine <=> AMP + Diphosphate + Pantothenate (R02473, EC 6.3.2.1). Catalysed by pantoate--beta-alanine ligase: APZ15_00045.

## Reaction sequence 2
1. Pantothenate => D-4'-Phosphopantothenate. ATP + Pantothenate <=> ADP + D-4'-Phosphopantothenate (R03018, EC 2.7.1.33). Catalysed by type III pantothenate kinase: APZ15_02405.
2. D-4'-Phosphopantothenate => (R)-4'-Phosphopantothenoyl-L-cysteine. CTP + D-4'-Phosphopantothenate + L-Cysteine <=> CMP + Diphosphate + (R)-4'-Phosphopantothenoyl-L-cysteine (R04231, EC 6.3.2.5). Catalysed by phosphopantothenoylcysteine decarboxylase / phosphopantothenate---cysteine ligase: APZ15_00485.
3. (R)-4'-Phosphopantothenoyl-L-cysteine => Pantetheine 4'-phosphate. (R)-4'-Phosphopantothenoyl-L-cysteine <=> Pantetheine 4'-phosphate + CO2 (R03269, EC 4.1.1.36). Catalysed by phosphopantothenoylcysteine decarboxylase / phosphopantothenate---cysteine ligase: APZ15_00485.
4. Pantetheine 4'-phosphate <=> Dephospho-CoA. ATP + Pantetheine 4'-phosphate <=> Diphosphate + Dephospho-CoA (R03035, EC 2.7.7.3). Catalysed by pantetheine-phosphate adenylyltransferase: APZ15_01905.
5. Dephospho-CoA => CoA. ATP + Dephospho-CoA <=> ADP + CoA (R00130, EC 2.7.1.24). Catalysed by dephospho-CoA kinase: APZ15_06440.

## Reaction sequence 3
1. Uracil <=> 5,6-Dihydrouracil. 5,6-Dihydrouracil + NAD+ <=> Uracil + NADH + H+ (R00977, EC 1.3.1.1). Catalysed by dihydropyrimidine dehydrogenase (NAD+) subunit PreT: APZ15_33050; dihydropyrimidine dehydrogenase (NAD+) subunit PreA: APZ15_33045.
2. 5,6-Dihydrouracil => 3-Ureidopropionate. 5,6-Dihydrouracil + H2O <=> 3-Ureidopropionate (R02269, EC 3.5.2.2). Catalysed by dihydropyrimidinase: APZ15_33035.
3. 3-Ureidopropionate => beta-Alanine. 3-Ureidopropionate + H2O <=> beta-Alanine + CO2 + Ammonia (R00905, EC 3.5.1.6). Catalysed by beta-ureidopropionase / N-carbamoyl-L-amino-acid hydrolase: APZ15_09950, APZ15_18620, APZ15_33055, APZ15_33790.
4. New starting compound: Thymine => (R)-5,6-Dihydrothymine. (R)-5,6-Dihydrothymine + NAD+ <=> Thymine + NADH + H+ (R11026, EC 1.3.1.1). Catalysed by dihydropyrimidine dehydrogenase (NAD+) subunit PreT: APZ15_33050; dihydropyrimidine dehydrogenase (NAD+) subunit PreA: APZ15_33045.
5. (R)-5,6-Dihydrothymine => (R)-3-Ureidoisobutyrate. (R)-5,6-Dihydrothymine + H2O <=> (R)-3-Ureidoisobutyrate (R03055, EC 3.5.2.2). Catalysed by dihydropyrimidinase: APZ15_33035.
6. (R)-3-Ureidoisobutyrate => (R)-3-Amino-2-methylpropanoate. (R)-3-Ureidoisobutyrate + H2O <=> (R)-3-Amino-2-methylpropanoate + CO2 + Ammonia (R04666, EC 3.5.1.6). Catalysed by beta-ureidopropionase / N-carbamoyl-L-amino-acid hydrolase: APZ15_09950, APZ15_18620, APZ15_33055, APZ15_33790.

## Further reactions
* 3-Aminopropanal => beta-Alanine. 3-Aminopropanal + NAD+ + H2O <=> beta-Alanine + NADH + H+ (R00904, EC 1.2.1.3). Catalysed by aldehyde dehydrogenase (NAD+): APZ15_13655, APZ15_17385, APZ15_23675, APZ15_27040, APZ15_33755, APZ15_34880, APZ15_38300.
* CoA + Apo-[acyl-carrier protein] => Acyl-carrier protein + Adenosine 3',5'-bisphosphate. CoA + Apo-[acyl-carrier protein] <=> Adenosine 3',5'-bisphosphate + Acyl-carrier protein (R01625, EC 2.7.8.7, 2.7.8.-). Catalysed by holo-[acyl-carrier protein] synthase: APZ15_09395; 4'-phosphopantetheinyl transferase: APZ15_16115.
* Pyruvate => (S)-2-Acetolactate. (S)-2-Acetolactate + CO2 <=> 2 Pyruvate (R00226, EC 2.2.1.6). Catalysed by acetolactate synthase I/II/III large subunit: APZ15_04625, APZ15_16660, APZ15_20345, APZ15_20905, APZ15_29500; acetolactate synthase I/III small subunit: APZ15_16655.
* (S)-2-Acetolactate => (R)-2,3-Dihydroxy-3-methylbutanoate. (R)-2,3-Dihydroxy-3-methylbutanoate + NADP+ <=> (S)-2-Acetolactate + NADPH + H+ (R04439, EC 1.1.1.86). Catalysed by ketol-acid reductoisomerase: APZ15_16650.
* (R)-2,3-Dihydroxy-3-methylbutanoate => 3-Methyl-2-oxobutanoic acid. (R)-2,3-Dihydroxy-3-methylbutanoate <=> 3-Methyl-2-oxobutanoic acid + H2O (R04441, EC 4.2.1.9). Catalysed by dihydroxy-acid dehydratase: APZ15_00145, APZ15_18375, APZ15_22040.
* Pantetheine => Pantetheine 4'-phosphate. ATP + Pantetheine <=> ADP + Pantetheine 4'-phosphate (R02971, EC 2.7.1.33). Catalysed by type III pantothenate kinase: APZ15_02405.
* N-((R)-Pantothenoyl)-L-cysteine => (R)-4'-Phosphopantothenoyl-L-cysteine. ATP + N-((R)-Pantothenoyl)-L-cysteine <=> ADP + (R)-4'-Phosphopantothenoyl-L-cysteine (R04391, EC 2.7.1.33). Catalysed by type III pantothenate kinase: APZ15_02405.

The pathway described above: Pantothenate and CoA biosynthesis - Burkholderia cepacia ATCC 25416
KEGG pathway bcep00770
Class: Metabolism > Metabolism of cofactors and vitamins

## Modules complete in this genome
* Valine/isoleucine biosynthesis, pyruvate => valine / 2-oxobutanoate => isoleucine (M00019)
* Pyrimidine degradation, uracil => beta-alanine, thymine => 3-aminoisobutanoate (M00046)
* Pantothenate biosynthesis, valine/L-aspartate => pantothenate (M00119)
* Coenzyme A biosynthesis, pantothenate => CoA (M00120)
